Carbon fixation pathways in prokaryotes in Providencia stuartii (strain MRSN 2154)
Subsystem of Path2Models BMID000000142831, a genome-scale metabolic model of Providencia stuartii (strain MRSN 2154). It holds 27 reactions and 61 genes.
The model assigns no subsystems; reactions are grouped by the KEGG pathway of their KEGG reaction, so a group may be only a fragment of its pathway. Arrows are two-way because the pipeline did not curate directions.

reaction | equation | compartment | EC | gene rule | PMID
MNXR4958_i: Succinate:CoA ligase (ADP-forming) | ADP + phosphate + succinyl-CoA(5-) <=> CoA + succinate(2-) + ATP | intracellular | 6.2.1.4, 6.2.1.5 | S70_15770 or S70_15775 | -
MNXR55430_i: Succinate:(acceptor) oxidoreductase | H(+) + succinate(2-) + FAD <=> H(+) + FADH2 + fumarate(2-) | intracellular | 1.3.5.1, 1.3.99.1 | S70_13565 or S70_13570 or S70_13575 or S70_13580 or S70_15740 or S70_15745 or S70_15750 or S70_15755 | -
MNXR2338_i: (S)-malate hydro-lyase (fumarate-forming) | H2O + fumarate(2-) <=> (S)-malate | intracellular | 4.2.1.2 | S70_00330 or S70_01990 or S70_12865 | -
MNXR3464_i: (S)-malate:NAD+ oxidoreductase | H(+) + NADH(2-) + oxaloacetate <=> NAD(+) + (S)-malate | intracellular | 1.1.1.299, 1.1.1.37, 1.1.1.38 | S70_12080 | -
MNXR14596_i: succinyl-CoA:malate CoA-transferase | succinyl-CoA(5-) + (S)-malate <=> (S)-malyl-CoA + succinate(2-) | intracellular | 2.8.3.- | S70_15770 or S70_15775 | -
MNXR2899_i: (S)-3-Hydroxybutanoyl-CoA:NAD+ oxidoreductase | H(+) + NADH(2-) + acetoacetyl-CoA(4-) <=> (S)-3-hydroxybutanoyl-CoA(4-) + NAD(+) | intracellular | 1.1.1.157, 1.1.1.211, 1.1.1.35 | S70_02675 or S70_07695 or S70_09370 | -
MNXR1863_i: (S)-3-Hydroxybutanoyl-CoA hydro-lyase | H2O + crotonoyl-CoA(4-) <=> (S)-3-hydroxybutanoyl-CoA(4-) | intracellular | 4.2.1.-, 4.2.1.116, 4.2.1.17, 4.2.1.55 | S70_02675 or S70_07695 or S70_09360 | -
MNXR3644_i: 5-methyltetrahydrofolate:NAD+ oxidoreductase | H(+) + NADH(2-) + (6R)-5,10-methylenetetrahydrofolate <=> 5-methyltetrahydrofolate(2-) + NAD(+) | intracellular | 1.5.1.20 | S70_07550 or S70_11230 | -
MNXR30609_i: isocitrate hydro-lyase (cis-aconitate-forming) | H2O + cis-aconitate(3-) <=> isocitrate(3-) | intracellular | 4.2.1.3 | S70_00450 or S70_03740 | -
MNXR31729_i: Isocitrate:NADP+ oxidoreductase (decarboxylating) | CO(2) + 2-oxoglutarate + NADPH <=> NADP(+) + isocitrate(3-) | intracellular | 1.1.1.42 | S70_01440 | -
MNXR8993_i: 3-hydroxypropionate:NADP+ oxidoreductase | H(+) + 3-oxopropanoate + NADPH <=> NADP(+) + 3-hydroxypropanoate | intracellular | 1.1.1.-, 1.1.1.298 | S70_00285 | -
MNXR8994_i: 3-oxopropanoate:NADP+ oxidoreductase (CoA-malonylating) | H(+) + malonyl-CoA(5-) + NADPH <=> CoA + 3-oxopropanoate + NADP(+) | intracellular | 1.2.1.-, 1.2.1.18, 1.2.1.75 | S70_04180 | -
MNXR3642_i: 5,10-methylenetetrahydrofolate:NADP+ oxidoreductase | (6R)-5,10-methylenetetrahydrofolate + NADP(+) <=> (6R)-5,10-methenyltetrahydrofolate + NADPH | intracellular | 1.5.1.5 | S70_04735 | -
MNXR3641_i: 5,10-Methenyltetrahydrofolate 5-hydrolase (decyclizing) | H2O + (6R)-5,10-methenyltetrahydrofolate <=> H(+) + 10-formyltetrahydrofolate(2-) | intracellular | 3.5.4.9, 6.3.4.3 | S70_04735 | -
MNXR2319_i: Formate:tetrahydrofolate ligase (ADP-forming) | ATP + formate + (6S)-5,6,7,8-tetrahydrofolate <=> 10-formyltetrahydrofolate(2-) + ADP + phosphate | intracellular | 3.5.4.9, 6.3.4.3 | S70_01225 or S70_05300 or S70_08485 | -
MNXR6148_i: formate:NADP+ oxidoreductase | formate + NADP(+) <=> CO(2) + NADPH | intracellular | 1.2.1.2, 1.2.1.43 | S70_10550 or S70_10555 or S70_10560 or S70_10565 or S70_17655 or S70_17660 or S70_17665 | -
MNXR4381_i: phosphate:oxaloacetate carboxy-lyase (adding phosphate;phosphoenolpyruvate-forming) | H(+) + oxaloacetate + phosphate <=> CO(2) + H2O + phosphoenolpyruvate | intracellular | 4.1.1.31 | S70_11215 or S70_10030 | -
MNXR56605_i: pyruvate:ferredoxin 2-oxidoreductase (CoA-acetylating) | H(+) + CO(2) + reduced ferredoxin + acetyl-CoA(4-) <=> CoA + oxidized ferredoxin + pyruvate | intracellular | 1.2.7.-, 1.2.7.1 | S70_03750 or S70_03755 or S70_03760 or S70_16590 | -
MNXR3972_i: 2-oxoglutarate:ferredoxin oxidoreductase (decarboxylating) | 2 H(+) + CO(2) + 2 reduced ferredoxin + succinyl-CoA(5-) <=> CoA + 2 oxidized ferredoxin + 2-oxoglutarate | intracellular | 1.2.7.3 | S70_03750 or S70_15760 or S70_15765 | -
MNXR4414_i: ATP:pyruvate,water phosphotransferase | H2O + pyruvate + ATP <=> 2 H(+) + AMP + phosphoenolpyruvate + phosphate | intracellular | 2.7.9.2 | S70_15485 or S70_19470 or S70_19535 or S70_20325 | -
MNXR443_i: citrate hydro-lyase (cis-aconitate-forming) | H2O + cis-aconitate(3-) <=> citrate | intracellular | 4.2.1.3, 4.2.1.4 | S70_00450 or S70_03740 | -
MNXR389_i: acetyl-CoA:oxaloacetate C-acetyltransferase [(pro-S)-carboxymethyl-forming, ADP-phosphorylating] | CoA + citrate + ATP <=> acetyl-CoA(4-) + oxaloacetate + ADP + phosphate | intracellular | 2.3.3.8, 4.1.3.6 | S70_15735 or S70_10375 or S70_18550 or S70_18555 or S70_18560 | -
MNXR453_i: Acetate:CoA ligase (AMP-forming) | diphosphate(3-) + AMP + acetyl-CoA(4-) <=> CoA + acetate + ATP | intracellular | 6.2.1.1 | S70_10185 | -
MNXR390_i: ATP:acetate phosphotransferase | acetyl phosphate(2-) + ADP <=> acetate + ATP | intracellular | 2.7.2.1, 2.7.2.15 | S70_02445 | -
MNXR4502_i: acetyl-CoA:phosphate acetyltransferase | CoA + acetyl phosphate(2-) <=> acetyl-CoA(4-) + phosphate | intracellular | 2.3.1.8 | S70_02450 | -
MNXR358_i: Acetyl-CoA:carbon-dioxide ligase (ADP-forming) | H(+) + malonyl-CoA(5-) + ADP + phosphate <=> acetyl-CoA(4-) + ATP + bicarbonate | intracellular | 6.4.1.2 | S70_02525 or S70_13930 or S70_13935 or S70_15100 or S70_02000 | -
MNXR4458_i: 3-Hydroxypropionyl-CoA hydro-lyase | H2O + acryloyl-CoA(4-) <=> 3-hydroxypropanoyl-CoA(4-) | intracellular | 4.2.1.116, 4.2.1.17 | S70_02675 or S70_07695 or S70_09360 | -

Genes: S70_10185, S70_15770, S70_15775, S70_00330, S70_01990, S70_12865, S70_00450, S70_03740, S70_12080, S70_02675, S70_07695, S70_09370, S70_09360, S70_00285, S70_02450, S70_02445, S70_01440, S70_11215, S70_10030, S70_15485, S70_19470, S70_19535, S70_20325, S70_02525, S70_13930, S70_13935, S70_15100, S70_02000, S70_04180, S70_13565, S70_13570, S70_13575, S70_13580, S70_15740, S70_15745, S70_15750, S70_15755, S70_07550, S70_11230, S70_04735, S70_01225, S70_05300, S70_08485, S70_03750, S70_03755, S70_03760, S70_16590, S70_15735, S70_10375, S70_18550, S70_18555, S70_18560, S70_15760, S70_15765, S70_10550, S70_10555, S70_10560, S70_10565, S70_17655, S70_17660, S70_17665